A KEGG organism pathway
Organism: Afipia carboxidovorans OM5 (Mississippi) (Prokaryotes > Bacteria > Alphaproteobacteria > Afipia)
Genes are placed on KEGG's reference pathway by orthology. The organism may not use every step.

Reaction sequence 1
Step 1: L-Aspartate => Iminoaspartate. L-Aspartate + Oxygen <=> Iminoaspartate + Hydrogen peroxide (R00481, EC 1.4.3.16). Catalysed by L-aspartate oxidase: nadB (OCAR_6943).
Step 2: Iminoaspartate => Quinolinate. Quinolinate + 2 H2O + Orthophosphate <=> Iminoaspartate + Glycerone phosphate (R04292, EC 2.5.1.72). Catalysed by quinolinate synthase: nadA (OCAR_6942).
Step 3: Quinolinate => Nicotinate D-ribonucleotide. Nicotinate D-ribonucleotide + Diphosphate + CO2 <=> Quinolinate + 5-Phospho-alpha-D-ribose 1-diphosphate (R03348, EC 2.4.2.19). Catalysed by nicotinate-nucleotide pyrophosphorylase (carboxylating): nadC (OCAR_6944).
Step 4: Nicotinate D-ribonucleotide <=> Deamino-NAD+. ATP + Nicotinate D-ribonucleotide <=> Diphosphate + Deamino-NAD+ (R03005, EC 2.7.7.18). Catalysed by nicotinate-nucleotide adenylyltransferase: nadD (OCAR_4604).
Step 5: Deamino-NAD+ => NAD+. ATP + Deamino-NAD+ + Ammonia <=> AMP + Diphosphate + NAD+ (R00189, EC 6.3.1.5). Catalysed by NAD+ synthase: OCAR_6522.

Further reactions
  Nicotinate => 6-Hydroxynicotinate. Nicotinate + H2O + 2 Ferricytochrome <=> 6-Hydroxynicotinate + 2 Ferrocytochrome + 2 H+ (R09473, EC 1.17.2.1). Catalysed by nicotinate dehydrogenase subunit A: OCAR_7508; nicotinate dehydrogenase subunit B: OCAR_7507.
  Succinate semialdehyde => Succinate. Succinate semialdehyde + NAD+ + H2O <=> Succinate + NADH + H+ (R00713, EC 1.2.1.16). Catalysed by succinate-semialdehyde dehydrogenase / glutarate-semialdehyde dehydrogenase: OCAR_7071.
  Succinate semialdehyde => Succinate. Succinate semialdehyde + NADP+ + H2O <=> Succinate + NADPH + H+ (R00714, EC 1.2.1.16, 1.2.1.79). Catalysed by succinate-semialdehyde dehydrogenase / glutarate-semialdehyde dehydrogenase: OCAR_7071.
  Nicotinate D-ribonucleotide => Nicotinate D-ribonucleoside. Nicotinate D-ribonucleotide + H2O <=> Nicotinate D-ribonucleoside + Orthophosphate (R03346, EC 3.1.3.5). Catalysed by 5'/3'-nucleotidase: surE (OCAR_6263).
  Deamino-NAD+ => Nicotinate D-ribonucleotide. Deamino-NAD+ + H2O <=> AMP + Nicotinate D-ribonucleotide (R03004, EC 3.6.1.9). Catalysed by nucleoside triphosphate diphosphatase: OCAR_6102.
  NAD+ => Nicotinamide D-ribonucleotide. NAD+ + H2O <=> AMP + Nicotinamide D-ribonucleotide (R00103, EC 3.6.1.9). Catalysed by nucleoside triphosphate diphosphatase: OCAR_6102.
  Nicotinamide D-ribonucleotide <=> NAD+. ATP + Nicotinamide D-ribonucleotide <=> Diphosphate + NAD+ (R00137, EC 2.7.7.18). Catalysed by nicotinate-nucleotide adenylyltransferase: nadD.
  NAD+ => NADP+. ATP + NAD+ <=> ADP + NADP+ (R00104, EC 2.7.1.23). Catalysed by NAD+ kinase: OCAR_5630.
  NAD+ <=> NADP+. NADPH + NAD+ + H+ <=> NADP+ + NADH + H+ (R13176, EC 7.1.1.1). Catalysed by proton-translocating NAD(P)+ transhydrogenase subunit alpha: OCAR_5094, OCAR_5095; proton-translocating NAD(P)+ transhydrogenase subunit beta: OCAR_5096.
  Nicotinamide D-ribonucleotide => Nicotinate D-ribonucleotide. Nicotinamide D-ribonucleotide + H2O <=> Nicotinate D-ribonucleotide + Ammonia (R02322, EC 3.5.1.42). Catalysed by nicotinamide-nucleotide amidase: OCAR_6092.
  Nicotinamide D-ribonucleotide => Nicotinamide-beta-riboside. Nicotinamide D-ribonucleotide + H2O <=> Nicotinamide-beta-riboside + Orthophosphate (R02323, EC 3.1.3.5). Catalysed by 5'/3'-nucleotidase: surE.

The pathway described above: Nicotinate and nicotinamide metabolism - Afipia carboxidovorans OM5 (Mississippi)
KEGG pathway oca00760
Class: Metabolism > Metabolism of cofactors and vitamins

Modules complete in this genome
  NAD biosynthesis, aspartate => quinolinate => NAD (M00115)
